Glutathione metabolism in Escherichia coli p0305293 11
Subsystem of AGORA2 Escherichia coli p0305293 11, a genome-scale metabolic model of Escherichia coli p0305293 11, version 2.01. It holds 8 reactions and 13 genes.

reaction | equation | compartment | EC | gene rule | PMID
5GLUP5T1: (5-Glutamyl)-peptide:amino-acid 5-glutamyltransferase | L-3-Cyanoalanine + L-glutamate + H+ <=> gamma-Glutamyl-beta-cyanoalanine + H2O | cytosol | 2.3.2.2 | ECP030529311_RS20525 | -
5GLUP5T2: (5-Glutamyl)-peptide:amino-acid 5-glutamyltransferase | L-3-Cyanoalanine + L-glutamate + 2 H+ => gamma-Glutamyl-3-aminopropiononitrile + CO2 + H2O | cytosol | 2.3.2.2 | ECP030529311_RS20525 | -
AMPTASECG: Alanyl Aminopeptidase (Cys-Gly) | L-cysteinylglycine + H2O => L-cysteine + Glycine | cytosol | 3.4.11.1, 3.4.11.2, 3.4.11.23, 3.4.13.-, 3.4.13.18 | ECP030529311_RS02660 or ECP030529311_RS25235 or ECP030529311_RS14875 or ECP030529311_RS07075 or ECP030529311_RS03165 or ECP030529311_RS06540 or ECP030529311_RS15540 or (ECP030529311_RS06540 or ECP030529311_RS25745) | -
GLUCYS: Gamma-Glutamylcysteine Synthetase | ATP + L-cysteine + L-glutamate => ADP + gamma-L-Glutamyl-L-cysteine + H+ + phosphate | cytosol | 6.3.2.2 | ECP030529311_RS16250 | -
GTHS: Glutathione Synthetase | ATP + gamma-L-Glutamyl-L-cysteine + Glycine => ADP + Reduced glutathione + H+ + phosphate | cytosol | 6.3.2.3 | ECP030529311_RS17785 | -
GTHP: Glutathione Peroxidase | 2 Reduced glutathione + Hydrogen peroxide => Oxidized glutathione + 2 H2O | cytosol | 1.11.1.9 | ECP030529311_RS11530 | -
GTHRD: glutathione disulfide reductase | 2 Reduced glutathione + NADP+ <=> Oxidized glutathione + H+ + NADPH | cytosol | 1.8.1.7 | ECP030529311_RS20815 | -
GGTA: Gamma-glutamyltransferase | L-cysteinylglycine + L-glutamate => Reduced glutathione + H2O | cytosol | 2.3.2.2 | ECP030529311_RS20525 | -

Genes: ECP030529311_RS20525, ECP030529311_RS02660, ECP030529311_RS25235, ECP030529311_RS14875, ECP030529311_RS07075, ECP030529311_RS03165, ECP030529311_RS06540, ECP030529311_RS15540, ECP030529311_RS25745, ECP030529311_RS16250, ECP030529311_RS11530, ECP030529311_RS20815, ECP030529311_RS17785